AGORA2 Acinetobacter baumannii OIFC065: genome-scale metabolic model of Acinetobacter baumannii OIFC065 (version 2.01)
AGORA2 reconstructs the metabolism of human-associated microbes: drafts from KBase/ModelSEED refined with the DEMETER pipeline (Heinken et al. 2023, PMID 36658342).

The model has 1566 reactions, 1362 metabolites and 804 genes. Metabolites by compartment: cytosol 1074, extracellular space 144, periplasm 144.

Subsystems (reactions, genes):
- Transport, periplasmatic: 309, 0
- Glycerophospholipid metabolism: 182, 24
- Exchange/demand reaction: 158, 108
- Fatty acid synthesis: 131, 28
- Nucleotide interconversion: 56, 30
- Valine, leucine, and isoleucine metabolism: 36, 45
- Cell wall biosynthesis: 34, 19
- Lipopolysaccharide biosynthesis: 30, 11
- Arginine and proline metabolism: 27, 34
- Glycolysis/gluconeogenesis: 25, 34
- Folate metabolism: 24, 20
- Methionine and cysteine metabolism: 22, 25
- Glycine, serine, alanine, and threonine metabolism: 22, 29
- Ubiquinone and other terpenoid-quinone biosynthesis: 20, 7
- Citric acid cycle: 19, 22
- NAD metabolism: 19, 19
- Reactions with no subsystem: 19, 7
- Pyruvate metabolism: 18, 25
- Peptide metabolism: 18, 6
- Phenylalanine metabolism: 18, 25
- Histidine metabolism: 17, 19
- Pentose phosphate pathway: 16, 14
- Biotin metabolism: 15, 7
- Terpenoid backbone biosynthesis: 14, 8
- Glyoxylate and dicarboxylate metabolism: 14, 17
- Purine catabolism: 13, 13
- Vitamin B12 metabolism: 13, 7
- Thiamine metabolism: 13, 14
- Vitamin B2 metabolism: 13, 14
- Butanoate metabolism: 12, 24
- Purine synthesis: 12, 11
- Benzoate degradation: 11, 17
- Lysine metabolism: 11, 14
- Tryptophan metabolism: 11, 21
- CoA synthesis: 11, 8
- Vitamin B6 metabolism: 10, 8
- Glutamate metabolism: 10, 12
- Alanine and aspartate metabolism: 10, 19
- Tyrosine metabolism: 9, 15
- Pyrimidine synthesis: 9, 17
- Heme synthesis: 9, 8
- Propanoate metabolism: 8, 10
- Fatty acid oxidation: 8, 11
- Sulfur metabolism: 8, 11
- Pyrimidine catabolism: 8, 5
- Glutathione metabolism: 7, 11
- Urea cycle: 7, 9
- Aminosugar metabolism: 7, 8
- Drug metabolism: 6, 2
- Beta-alanine metabolism: 5, 9
- Ascorbate and aldarate metabolism: 5, 4
- Nitrogen metabolism: 5, 3
- Unassigned: 5, 4
- Pentose and glucuronate interconversions: 4, 7
- Naphthalene degradation: 4, 2
- Others: 4, 8
- Tetrahydrobiopterin metabolism: 3, 3
- Cholesterol metabolism: 3, 2
- Fructose and mannose metabolism: 3, 4
- Nucleotide salvage pathway: 3, 2
- Inositol phosphate metabolism: 3, 1
- ROS detoxification: 3, 9
- Polycyclic aromatic hydrocarbon degradation: 2, 1
- Nucleotide sugar metabolism: 2, 0
- Galactose metabolism: 2, 4
- tRNA Charging: 2, 2
- Starch and sucrose metabolism: 2, 2
- Carbon fixation pathways in prokaryotes: 1, 6
- Aminobenzoate degradation: 1, 1
- Phosphonate and phosphinate metabolism: 1, 1
- Miscellaneous: 1, 2
- Transport, extracellular: 1, 1
- Aminophosphonate metabolism: 1, 1
- Oxidative phosphorylation: 1, 1